Cardiolipin Biosynthesis CL(i-12:0/i-12:0/14:0/18:0) (SMP0375839)

Organism: Homo sapiens
Category: Metabolite Pathway / Metabolic

Reactions among these elements:
1. Dihydroxyacetone phosphate + NADH => Glycerol 3-phosphate + NAD; catalyst: Glycerol-3-phosphate dehydrogenase [NAD(+)], cytoplasmic (GPD1)
2. Isododecanoyl-CoA + Glycerol 3-phosphate => Coenzyme A + LysoPA(i-12:0/0:0); catalyst: Glycerol-3-phosphate acyltransferase (GPAM)
3. LysoPA(i-12:0/0:0) + Isododecanoyl-CoA => PA(i-12:0/i-12:0) + Coenzyme A; catalyst: 1-Acyl-sn-glycerol-3-phosphate acyltransferase epsilon (AGPAT5)
4. Cytidine triphosphate + PA(i-12:0/i-12:0) => Pyrophosphate + CDP-DG(i-12:0/i-12:0); catalyst: Phosphatidate cytidylyltransferase 2 (CDS2)
5. CDP-DG(i-12:0/i-12:0) + Glycerol 3-phosphate => PGP(i-12:0/i-12:0) + Cytidine monophosphate; catalyst: CDP-diacylglycerol--glycerol-3-phosphate 3-phosphatidyltransferase, mitochondrial (PGS1)

Proteins:
Glycerol-3-phosphate dehydrogenase [NAD(+)], cytoplasmic (GPD1, P21695); 1-Acyl-sn-glycerol-3-phosphate acyltransferase epsilon (AGPAT5, Q9NUQ2); Phosphatidate cytidylyltransferase 2 (CDS2, O95674); CDP-diacylglycerol--glycerol-3-phosphate 3-phosphatidyltransferase, mitochondrial (PGS1, Q32NB8); Phosphatidylglycerophosphatase and protein-tyrosine phosphatase 1 (PTPMT1, Q8WUK0); Cardiolipin synthase (CRLS1, Q9UJA2); Glycerol-3-phosphate acyltransferase

Genes in the diagram:
GPAM

Metabolites:
CDP-DG(14:0/18:0); CDP-DG(i-12:0/i-12:0); Coenzyme A; Cytidine monophosphate; Cytidine triphosphate; Dihydroxyacetone phosphate; Glycerol 3-phosphate; Hydrogen Ion; Isododecanoyl-CoA; LysoPA(i-12:0/0:0); NAD; NADH; PA(i-12:0/i-12:0); PG(16:0/16:0); PGP(i-12:0/i-12:0); Phosphate; Pyrophosphate; Water

Description:
Cardiolipin (CL) is an important component of the inner mitochondrial membrane where it constitutes about 20% of the total lipid composition. It is essential for the optimal function of numerous enzymes that are involved in mitochondrial energy metabolism (Wikipedia). Cardiolipin biosynthesis occurs mainly in the mitochondria, but there also exists an alternative synthesis route for CDP-diacylglycerol that takes place in the endoplasmic reticulum. This second route may supplement this pathway. All membrane-localized enzymes are coloured dark green in the image. First, dihydroxyacetone phosphate (or glycerone phosphate) from glycolysis is used by the cytosolic enzyme glycerol-3-phosphate dehydrogenase [NAD(+)] to synthesize sn-glycerol 3-phosphate. Second, the mitochondrial outer membrane enzyme glycerol-3-phosphate acyltransferase esterifies an acyl-group to the sn-1 position of sn-glycerol 3-phosphate to form 1-acyl-sn-glycerol 3-phosphate (lysophosphatidic acid or LPA). Third, the enzyme 1-acyl-sn-glycerol-3-phosphate acyltransferase converts LPA into phosphatidic acid (PA or 1,2-diacyl-sn-glycerol 3-phosphate) by esterifying an acyl-group to the sn-2 position of the glycerol backbone. PA is then transferred to the inner mitochondrial membrane to continue cardiolipin synthesis. Fourth, magnesium-dependent phosphatidate cytidylyltransferase catalyzes the conversion of PA into CDP-diacylglycerol. Fifth, CDP-diacylglycerol--glycerol-3-phosphate 3-phosphatidyltransferase synthesizes phosphatidylglycerophosphate (PGP). Sixth, phosphatidylglycerophosphatase and protein-tyrosine phosphatase dephosphorylates PGP to form phosphatidylglycerol (PG). Last, cardiolipin synthase catalyzes the synthesis of cardiolipin by transferring a phosphatidyl group from a second CDP-diacylglycerol to PG. It requires a divalent metal cation cofactor.

References:
PMID 16678169, PMID 21173190, PMID 22409430, PMID 18238778, PMID 16460752, PMID 24549054, PMID 7772607, PMID 14702039, PMID 17974005